A KEGG organism pathway
Organism: Serratia plymuthica 4Rx13 (Prokaryotes > Bacteria > Enterobacteria > Serratia) (part 1 of 2)
Genes are placed on KEGG's reference pathway by orthology. The organism may not use every step.

[Reaction sequence 1]
1. beta-D-Glucose 6-phosphate <=> D-Glucono-1,5-lactone 6-phosphate. beta-D-Glucose 6-phosphate + NADP+ <=> D-Glucono-1,5-lactone 6-phosphate + NADPH + H+ (R02736, EC 1.1.1.363, 1.1.1.49). Catalysed by glucose-6-phosphate 1-dehydrogenase: zwf (SOD_c26090). Alternatively: beta-D-Glucose 6-phosphate + NAD+ <=> D-Glucono-1,5-lactone 6-phosphate + NADH + H+ (R10907, EC 1.1.1.363). Catalysed by glucose-6-phosphate 1-dehydrogenase: zwf.
2. D-Glucono-1,5-lactone 6-phosphate <=> 6-Phospho-D-gluconate. D-Glucono-1,5-lactone 6-phosphate + H2O <=> 6-Phospho-D-gluconate (R02035, EC 3.1.1.31). Catalysed by 6-phosphogluconolactonase: pgl1 (SOD_c11760), pgl (SOD_c41810).
3. 6-Phospho-D-gluconate <=> D-Ribulose 5-phosphate. 6-Phospho-D-gluconate + NADP+ <=> D-Ribulose 5-phosphate + CO2 + NADPH + H+ (R01528, EC 1.1.1.44). Catalysed by 6-phosphogluconate dehydrogenase: gnd (SOD_c14780). Alternatively: 6-Phospho-D-gluconate + NAD+ <=> D-Ribulose 5-phosphate + CO2 + NADH + H+ (R10221, EC 1.1.1.343). Catalysed by 6-phosphogluconate dehydrogenase: gnd.
4. D-Ribulose 5-phosphate <=> D-Xylulose 5-phosphate (R01529, EC 5.1.3.1). Catalysed by ribulose-phosphate 3-epimerase: rpe (SOD_c44010).
5. From the product of step 3: D-Ribulose 5-phosphate <=> D-Ribose 5-phosphate. D-Ribose 5-phosphate <=> D-Ribulose 5-phosphate (R01056, EC 5.3.1.6). Catalysed by ribose 5-phosphate isomerase A: rpiA (SOD_c38840).
6. D-Ribose 5-phosphate + D-Xylulose 5-phosphate <=> Sedoheptulose 7-phosphate + D-Glyceraldehyde 3-phosphate. Sedoheptulose 7-phosphate + D-Glyceraldehyde 3-phosphate <=> D-Ribose 5-phosphate + D-Xylulose 5-phosphate (R01641, EC 2.2.1.1). Catalysed by transketolase: tktA1 (SOD_c33980), tktA (SOD_c39100).
7. Sedoheptulose 7-phosphate + D-Glyceraldehyde 3-phosphate <=> D-Erythrose 4-phosphate + D-Fructose 6-phosphate (R08575, EC 2.2.1.2). Catalysed by transaldolase: tal (SOD_c05610), tal1 (SOD_c33970).
8. D-Erythrose 4-phosphate + D-Xylulose 5-phosphate <=> D-Fructose 6-phosphate + D-Glyceraldehyde 3-phosphate. D-Fructose 6-phosphate + D-Glyceraldehyde 3-phosphate <=> D-Erythrose 4-phosphate + D-Xylulose 5-phosphate (R01067, EC 2.2.1.1). Catalysed by transketolase: tktA1, tktA.
9. D-Fructose 6-phosphate <=> alpha-D-Glucose 6-phosphate. alpha-D-Glucose 6-phosphate <=> D-Fructose 6-phosphate (R13199, EC 5.3.1.9). Catalysed by glucose-6-phosphate isomerase: pgi (SOD_c42860).
10. alpha-D-Glucose 6-phosphate <=> beta-D-Glucose 6-phosphate (R02739, EC 5.1.3.15, 5.3.1.9). Catalysed by glucose-6-phosphate 1-epimerase: yeaD (SOD_c25700); glucose-6-phosphate isomerase: pgi.

[Reaction sequence 2]
1. Nicotinate <=> 6-Hydroxynicotinate. Nicotinate + H2O + 2 Ferricytochrome <=> 6-Hydroxynicotinate + 2 Ferrocytochrome + 2 H+ (R09473, EC 1.17.2.1). Catalysed by nicotinate dehydrogenase subunit A: nicA (SOD_c21440); nicotinate dehydrogenase subunit B: nicB1 (SOD_c21450).
2. 6-Hydroxynicotinate <=> 2,5-Dihydroxypyridine. 6-Hydroxynicotinate + NADH + Oxygen + H+ <=> 2,5-Dihydroxypyridine + NAD+ + CO2 + H2O (R08764, EC 1.14.13.114). Catalysed by 6-hydroxynicotinate 3-monooxygenase: nicC (SOD_c21410).
3. 2,5-Dihydroxypyridine <=> N-Formylmaleamic acid. 2,5-Dihydroxypyridine + Oxygen <=> N-Formylmaleamic acid (R09125, EC 1.13.11.9). Catalysed by 2,5-dihydroxypyridine 5,6-dioxygenase: nicX (SOD_c21420).
4. N-Formylmaleamic acid <=> Maleamate. N-Formylmaleamic acid + H2O <=> Maleamate + Formate (R09126, EC 3.5.1.106). Catalysed by N-formylmaleamate deformylase: nicD (SOD_c21400).
5. Maleamate <=> Maleic acid. Maleic acid + Ammonia <=> Maleamate + H2O (R03540, EC 3.5.1.107). Catalysed by maleamate amidohydrolase: nicF (SOD_c21380).
6. Maleic acid <=> Fumarate (R01087, EC 5.2.1.1). Catalysed by maleate isomerase: maiA (SOD_c21390).

[Reaction sequence 3]
1. beta-D-Glucose 6-phosphate <=> D-Glucono-1,5-lactone 6-phosphate. Reaction R02736 (zwf), as in step 1 of reaction sequence 1.
2. D-Glucono-1,5-lactone 6-phosphate <=> 6-Phospho-D-gluconate. Reaction R02035 (pgl1, pgl), as in step 2 of reaction sequence 1.
3. 6-Phospho-D-gluconate <=> 2-Dehydro-3-deoxy-6-phospho-D-gluconate. 6-Phospho-D-gluconate <=> 2-Dehydro-3-deoxy-6-phospho-D-gluconate + H2O (R02036, EC 4.2.1.12). Catalysed by phosphogluconate dehydratase: edd (SOD_c43030).
4. 2-Dehydro-3-deoxy-6-phospho-D-gluconate <=> D-Glyceraldehyde 3-phosphate + Pyruvate (R05605, EC 4.1.2.14). Catalysed by 2-dehydro-3-deoxyphosphogluconate aldolase / (4S)-4-hydroxy-2-oxoglutarate aldolase: eda1 (SOD_c26080), eda (SOD_c43040).

[Reaction sequence 4]
1. Sulfate <=> Adenylyl sulfate. ATP + Sulfate <=> Diphosphate + Adenylyl sulfate (R00529, EC 2.7.7.4). Catalysed by sulfate adenylyltransferase subunit 1: cysN (SOD_c06850); sulfate adenylyltransferase subunit 2: cysD (SOD_c06840).
2. Adenylyl sulfate <=> 3'-Phosphoadenylyl sulfate. ATP + Adenylyl sulfate <=> ADP + 3'-Phosphoadenylyl sulfate (R00509, EC 2.7.1.25). Catalysed by adenylylsulfate kinase: cysC (SOD_c06860).
3. 3'-Phosphoadenylyl sulfate <=> Sulfite. Thioredoxin + 3'-Phosphoadenylyl sulfate <=> Thioredoxin disulfide + Sulfite + Adenosine 3',5'-bisphosphate (R02021, EC 1.8.4.8). Catalysed by phosphoadenosine phosphosulfate reductase: cysH (SOD_c06810).
4. Sulfite <=> Hydrogen sulfide. Hydrogen sulfide + 3 NADP+ + 3 H2O <=> Sulfite + 3 NADPH + 3 H+ (R00858, EC 1.8.1.2). Catalysed by sulfite reductase (NADPH) flavoprotein alpha-component: cysJ (SOD_c06790); sulfite reductase (NADPH) hemoprotein beta-component: cysI (SOD_c06800).

[Reaction sequence 5]
1. Nitrate <=> Nitrite. Nitrite + Acceptor + H2O <=> Nitrate + Reduced acceptor (R00798, EC 1.7.99.-). Catalysed by nitrate reductase / nitrite oxidoreductase, alpha subunit: narG (SOD_c27100); nitrate reductase / nitrite oxidoreductase, beta subunit: narH (SOD_c27090); assimilatory nitrate reductase catalytic subunit: nasA (SOD_c27320); nitrate reductase gamma subunit: narI (SOD_c27070); nitrate reductase (cytochrome): napA (SOD_c34020); nitrate reductase (cytochrome), electron transfer subunit: napB (SOD_c34010).
2. Nitrite <=> Ammonia. Ammonia + 3 NAD+ + 2 H2O <=> Nitrite + 3 NADH + 3 H+ (R00787, EC 1.7.1.15, 1.7.1.4). Catalysed by nitrite reductase [NAD(P)H]: nasB (SOD_c27330); nitrite reductase (NADH) large subunit: nirB (SOD_c43950); nitrite reductase (NADH) small subunit: nirD (SOD_c43960). Alternatively: Ammonia + 3 NADP+ + 2 H2O <=> Nitrite + 3 NADPH + 3 H+ (R00789, EC 1.7.1.4). Catalysed by nitrite reductase [NAD(P)H]: nasB.

[Reaction sequence 6]
1. Acetyl-CoA <=> Acetyl phosphate. Acetyl-CoA + Orthophosphate <=> CoA + Acetyl phosphate (R00230, EC 2.3.1.8). Catalysed by phosphate acetyltransferase: pta (SOD_c32330).
2. Acetyl phosphate <=> Acetate. ATP + Acetate <=> ADP + Acetyl phosphate (R00315, EC 2.7.2.1). Catalysed by acetate kinase: ackA (SOD_c32320).

[Reaction sequence 7]
1. Phosphoenolpyruvate + CO2 <=> Oxaloacetate. Orthophosphate + Oxaloacetate <=> H2O + Phosphoenolpyruvate + CO2 (R00345, EC 4.1.1.31). Catalysed by phosphoenolpyruvate carboxylase: ppc (SOD_c45920).
2. Oxaloacetate <=> (S)-Malate. (S)-Malate + NAD+ <=> Oxaloacetate + NADH + H+ (R00342, EC 1.1.1.37). Catalysed by malate dehydrogenase: mdh (SOD_c03430).

[Reaction sequence 8 (genes listed for only part of it)]
1. CO2 + D-Ribulose 1,5-bisphosphate <=> 3-Phospho-D-glycerate. Reaction R00024. No gene is listed for this step.
2. 3-Phospho-D-glycerate <=> 3-Phospho-D-glyceroyl phosphate. ATP + 3-Phospho-D-glycerate <=> ADP + 3-Phospho-D-glyceroyl phosphate (R01512, EC 2.7.2.3). Catalysed by phosphoglycerate kinase: pgk (SOD_c39050).
3. 3-Phospho-D-glyceroyl phosphate <=> D-Glyceraldehyde 3-phosphate. D-Glyceraldehyde 3-phosphate + Orthophosphate + NAD+ <=> 3-Phospho-D-glyceroyl phosphate + NADH + H+ (R01061, EC 1.2.1.12). Catalysed by glyceraldehyde 3-phosphate dehydrogenase (phosphorylating): gapA (SOD_c25690), gap1 (SOD_c29380).
4. D-Glyceraldehyde 3-phosphate <=> Glycerone phosphate (R01015, EC 5.3.1.1). Catalysed by triosephosphate isomerase (TIM): tpiA (SOD_c46160).
5. D-Glyceraldehyde 3-phosphate + Glycerone phosphate <=> D-Fructose 1,6-bisphosphate. D-Fructose 1,6-bisphosphate <=> Glycerone phosphate + D-Glyceraldehyde 3-phosphate (R01068, EC 4.1.2.13). Catalysed by fructose-bisphosphate aldolase, class II: gatY1 (SOD_c08840), gatY (SOD_c20850), fbaA (SOD_c39040); fructose-bisphosphate aldolase, class I: fbaB (SOD_c34900).
6. D-Fructose 1,6-bisphosphate <=> D-Fructose 6-phosphate. D-Fructose 1,6-bisphosphate + H2O <=> D-Fructose 6-phosphate + Orthophosphate (R00762, EC 3.1.3.11). Catalysed by fructose-1,6-bisphosphatase II: glpX (SOD_c46100); fructose-1,6-bisphosphatase I: fbp (SOD_c03380).
7. D-Fructose 6-phosphate + D-Glyceraldehyde 3-phosphate <=> D-Erythrose 4-phosphate + D-Xylulose 5-phosphate. Reaction R01067 (tktA1, tktA), as in step 8 of reaction sequence 1.
8. D-Erythrose 4-phosphate + Glycerone phosphate <=> Sedoheptulose 1,7-bisphosphate. Sedoheptulose 1,7-bisphosphate <=> Glycerone phosphate + D-Erythrose 4-phosphate (R01829, EC 4.1.2.13). Catalysed by fructose-bisphosphate aldolase, class II: gatY1, gatY, fbaA; fructose-bisphosphate aldolase, class I: fbaB.
9. From the product of step 7: D-Erythrose 4-phosphate + D-Fructose 6-phosphate <=> Sedoheptulose 7-phosphate + D-Glyceraldehyde 3-phosphate. Reaction R08575 (tal, tal1), as in step 7 of reaction sequence 1.
10. From the product of step 8: Sedoheptulose 1,7-bisphosphate <=> Sedoheptulose 7-phosphate. Reaction R01845. No gene is listed for this step.
11. Sedoheptulose 7-phosphate + D-Glyceraldehyde 3-phosphate <=> D-Ribose 5-phosphate + D-Xylulose 5-phosphate. Reaction R01641 (tktA1, tktA), as in step 6 of reaction sequence 1.
12. D-Ribose 5-phosphate <=> D-Ribulose 5-phosphate. Reaction R01056 (rpiA), as in step 5 of reaction sequence 1.
13. From the product of step 11: D-Xylulose 5-phosphate <=> D-Ribulose 5-phosphate. Reaction R01529 (rpe), as in step 4 of reaction sequence 1.
14. D-Ribulose 5-phosphate <=> D-Ribulose 1,5-bisphosphate. ATP + D-Ribulose 5-phosphate <=> ADP + D-Ribulose 1,5-bisphosphate (R01523, EC 2.7.1.19). Catalysed by phosphoribulokinase: prkB (SOD_c43790).

[Reaction sequence 9 (genes listed for only part of it)]
1. Acetyl-CoA <=> Pyruvate. 2 Reduced ferredoxin + Acetyl-CoA + CO2 + 2 H+ <=> 2 Oxidized ferredoxin + Pyruvate + CoA (R01196, EC 1.2.7.1). Catalysed by pyruvate-ferredoxin/flavodoxin oxidoreductase: ydbK (SOD_c24580). Alternatively: Pyruvate + CoA + Oxidized flavodoxin <=> Acetyl-CoA + CO2 + Reduced flavodoxin (R10866, EC 1.2.8.1). Catalysed by pyruvate-ferredoxin/flavodoxin oxidoreductase: ydbK.
2. Pyruvate <=> Phosphoenolpyruvate. ATP + Pyruvate + H2O <=> AMP + Phosphoenolpyruvate + Orthophosphate (R00199, EC 2.7.9.2). Catalysed by pyruvate, water dikinase: ppsA (SOD_c19880).
3. Phosphoenolpyruvate <=> Oxaloacetate. Reaction R00345 (ppc), as in step 1 of reaction sequence 7.
4. Oxaloacetate <=> (S)-Malate. Reaction R00342 (mdh), as in step 2 of reaction sequence 7.
5. (S)-Malate <=> Fumarate. (S)-Malate <=> Fumarate + H2O (R01082, EC 4.2.1.2). Catalysed by fumarate hydratase, class I: fumA (SOD_c39720); fumarate hydratase, class II: fumC (SOD_c21020).
6. Fumarate <=> Succinate. Quinone + Succinate <=> Hydroquinone + Fumarate (R02164, EC 1.3.5.1). Catalysed by succinate dehydrogenase flavoprotein subunit: sdhA (SOD_c11350); succinate dehydrogenase iron-sulfur subunit: sdhB (SOD_c11360); succinate dehydrogenase cytochrome b subunit: sdhC (SOD_c11330); succinate dehydrogenase membrane anchor subunit: sdhD (SOD_c11340); succinate dehydrogenase flavoprotein subunit: frdA (SOD_c02890); succinate dehydrogenase iron-sulfur subunit: frdB (SOD_c02880); succinate dehydrogenase subunit C: frdC (SOD_c02870); succinate dehydrogenase subunit D: frdD (SOD_c02860).
7. Succinate <=> Succinyl-CoA. ATP + Succinate + CoA <=> ADP + Orthophosphate + Succinyl-CoA (R00405, EC 6.2.1.5). Catalysed by succinyl-CoA synthetase alpha subunit: sucD (SOD_c11400); succinyl-CoA synthetase beta subunit: sucC (SOD_c11390).
8. Succinyl-CoA <=> 2-Oxoglutarate. Reaction R01197. No gene is listed for this step.
9. 2-Oxoglutarate <=> Isocitrate. Isocitrate + NADP+ <=> 2-Oxoglutarate + CO2 + NADPH + H+ (R00267, EC 1.1.1.42). Catalysed by isocitrate dehydrogenase: icd (SOD_c18570).
10. Isocitrate <=> cis-Aconitate. Isocitrate <=> cis-Aconitate + H2O (R01900, EC 4.2.1.3). Catalysed by aconitate hydratase 2 / 2-methylisocitrate dehydratase: acnB (SOD_c39570); aconitate hydratase A / 2-methylisocitrate dehydratase: acnA (SOD_c25050).
11. cis-Aconitate <=> Citrate. Citrate <=> cis-Aconitate + H2O (R01325, EC 4.2.1.3). Catalysed by aconitate hydratase 2 / 2-methylisocitrate dehydratase: acnB; aconitate hydratase A / 2-methylisocitrate dehydratase: acnA.
12. Citrate <=> (3S)-Citryl-CoA. Reaction R01322. No gene is listed for this step.
13. (3S)-Citryl-CoA <=> Oxaloacetate + Acetyl-CoA. Reaction R00354. No gene is listed for this step.

[Reaction sequence 10]
1. Phenylacetic acid <=> Phenylacetyl-CoA. ATP + Phenylacetic acid + CoA <=> AMP + Diphosphate + Phenylacetyl-CoA (R02539, EC 6.2.1.30). Catalysed by phenylacetate-CoA ligase: paaK (SOD_c28840).
2. Phenylacetyl-CoA <=> 2-(1,2-Epoxy-1,2-dihydrophenyl)acetyl-CoA. Phenylacetyl-CoA + Oxygen + NADPH + H+ <=> 2-(1,2-Epoxy-1,2-dihydrophenyl)acetyl-CoA + H2O + NADP+ (R09838, EC 1.14.13.149). Catalysed by ring-1,2-phenylacetyl-CoA epoxidase subunit PaaA: paaA (SOD_c28750); ring-1,2-phenylacetyl-CoA epoxidase subunit PaaB: paaB (SOD_c28760); ring-1,2-phenylacetyl-CoA epoxidase subunit PaaC: paaC (SOD_c28770); ring-1,2-phenylacetyl-CoA epoxidase subunit PaaD: paaD (SOD_c28780); ring-1,2-phenylacetyl-CoA epoxidase subunit PaaE: paaE (SOD_c28790).
3. 2-(1,2-Epoxy-1,2-dihydrophenyl)acetyl-CoA <=> 2-Oxepin-2(3H)-ylideneacetyl-CoA (R09837, EC 5.3.3.18). Catalysed by 2-(1,2-epoxy-1,2-dihydrophenyl)acetyl-CoA isomerase: paaG (SOD_c28810).
4. 2-Oxepin-2(3H)-ylideneacetyl-CoA <=> 3-Oxo-5,6-dehydrosuberyl-CoA semialdehyde. 2-Oxepin-2(3H)-ylideneacetyl-CoA + H2O <=> 3-Oxo-5,6-dehydrosuberyl-CoA semialdehyde (R09836, EC 3.3.2.12). Catalysed by oxepin-CoA hydrolase / 3-oxo-5,6-dehydrosuberyl-CoA semialdehyde dehydrogenase: paaZ (SOD_c28740).
5. 3-Oxo-5,6-dehydrosuberyl-CoA semialdehyde <=> 3-Oxo-5,6-dehydrosuberyl-CoA. 3-Oxo-5,6-dehydrosuberyl-CoA semialdehyde + NADP+ + H2O <=> 3-Oxo-5,6-dehydrosuberyl-CoA + NADPH + H+ (R09820, EC 1.2.1.91). Catalysed by oxepin-CoA hydrolase / 3-oxo-5,6-dehydrosuberyl-CoA semialdehyde dehydrogenase: paaZ.
6. 3-Oxo-5,6-dehydrosuberyl-CoA <=> 5-Carboxy-2-pentenoyl-CoA. 3-Oxo-5,6-dehydrosuberyl-CoA + CoA <=> 5-Carboxy-2-pentenoyl-CoA + Acetyl-CoA (R09839, EC 2.3.1.223). Catalysed by 2-(1,2-epoxy-1,2-dihydrophenyl)acetyl-CoA isomerase: paaG.
7. 5-Carboxy-2-pentenoyl-CoA <=> (3S)-3-Hydroxyadipyl-CoA. 5-Carboxy-2-pentenoyl-CoA + H2O <=> (3S)-3-Hydroxyadipyl-CoA (R06942, EC 4.2.1.17). Catalysed by enoyl-CoA hydratase: paaF (SOD_c28800); 3-hydroxyacyl-CoA dehydrogenase / enoyl-CoA hydratase / 3-hydroxybutyryl-CoA epimerase: fadJ (SOD_c32920); 3-hydroxyacyl-CoA dehydrogenase / enoyl-CoA hydratase / 3-hydroxybutyryl-CoA epimerase / enoyl-CoA isomerase: fadB (SOD_c02120).
8. (3S)-3-Hydroxyadipyl-CoA <=> 3-Oxoadipyl-CoA. (3S)-3-Hydroxyadipyl-CoA + NAD+ <=> 3-Oxoadipyl-CoA + NADH + H+ (R06941, EC 1.1.1.157, 1.1.1.35). Catalysed by 3-hydroxybutyryl-CoA dehydrogenase: paaH1 (SOD_c16580), paaH (SOD_c28820); 3-hydroxyacyl-CoA dehydrogenase / enoyl-CoA hydratase / 3-hydroxybutyryl-CoA epimerase: fadJ; 3-hydroxyacyl-CoA dehydrogenase / enoyl-CoA hydratase / 3-hydroxybutyryl-CoA epimerase / enoyl-CoA isomerase: fadB.
9. 3-Oxoadipyl-CoA <=> Succinyl-CoA. Succinyl-CoA + Acetyl-CoA <=> CoA + 3-Oxoadipyl-CoA (R00829, EC 2.3.1.16, 2.3.1.174). Catalysed by acetyl-CoA acyltransferase: fadA (SOD_c02110), fadI (SOD_c32930); 3-oxoadipyl-CoA thiolase: pcaF (SOD_c28400).

[Reaction sequence 11 (genes listed for only part of it)]
1. Oxaloacetate + Propanoyl-CoA <=> 2-Methylcitrate. Reaction R00931. No gene is listed for this step.
2. 2-Methylcitrate <=> 2-Methyl-trans-aconitate. Reaction R11263. No gene is listed for this step.
3. 2-Methyl-trans-aconitate <=> (Z)-But-2-ene-1,2,3-tricarboxylate. Reaction R11264. No gene is listed for this step.
4. (Z)-But-2-ene-1,2,3-tricarboxylate <=> (2S,3R)-3-Hydroxybutane-1,2,3-tricarboxylate. (2S,3R)-3-Hydroxybutane-1,2,3-tricarboxylate <=> (Z)-But-2-ene-1,2,3-tricarboxylate + H2O (R04425, EC 4.2.1.99). Catalysed by aconitate hydratase 2 / 2-methylisocitrate dehydratase: acnB; aconitate hydratase A / 2-methylisocitrate dehydratase: acnA.
5. (2S,3R)-3-Hydroxybutane-1,2,3-tricarboxylate <=> Succinate. (2S,3R)-3-Hydroxybutane-1,2,3-tricarboxylate <=> Pyruvate + Succinate (R00409, EC 4.1.3.30). Catalysed by isocitrate/methylisocitrate lyase: aceA (SOD_c43060).
6. Succinate <=> Fumarate. Reaction R02164 (sdhA, sdhB, sdhC, sdhD, frdA, frdB, frdC, frdD), as in step 6 of reaction sequence 9.
7. Fumarate <=> (S)-Malate. Reaction R01082 (fumA, fumC), as in step 5 of reaction sequence 9.
8. (S)-Malate <=> Oxaloacetate. Reaction R00342 (mdh), as in step 2 of reaction sequence 7. Alternatively: (S)-Malate + Quinone <=> Oxaloacetate + Hydroquinone (R00361, EC 1.1.5.4). Catalysed by malate dehydrogenase (quinone): mqo (SOD_c14030).

[Reaction sequence 12 (genes listed for only part of it)]
1. 3,4-Dihydroxyphenylacetate <=> 2-Hydroxy-5-carboxymethylmuconate semialdehyde. Reaction R03303. No gene is listed for this step.
2. 2-Hydroxy-5-carboxymethylmuconate semialdehyde <=> 5-Carboxymethyl-2-hydroxymuconate. 2-Hydroxy-5-carboxymethylmuconate semialdehyde + NAD+ + H2O <=> 5-Carboxymethyl-2-hydroxymuconate + NADH + H+ (R04418, EC 1.2.1.60). Catalysed by 5-carboxymethyl-2-hydroxymuconic-semialdehyde dehydrogenase: hpcC (SOD_c04950).
3. 5-Carboxymethyl-2-hydroxymuconate <=> 5-Carboxy-2-oxohept-3-enedioate (R04379, EC 5.3.3.10). Catalysed by 5-carboxymethyl-2-hydroxymuconate isomerase: hpcD (SOD_c04970).
4. 5-Carboxy-2-oxohept-3-enedioate <=> 2-Hydroxyhepta-2,4-dienedioate. 5-Carboxy-2-oxohept-3-enedioate <=> 2-Hydroxyhepta-2,4-dienedioate + CO2 (R04380, EC 4.1.1.68). Catalysed by 5-oxopent-3-ene-1,2,5-tricarboxylate decarboxylase / 2-hydroxyhepta-2,4-diene-1,7-dioate isomerase: hpaG1 (SOD_c04930), hpaG (SOD_c04940).
5. 2-Hydroxyhepta-2,4-dienedioate <=> 2-Oxohept-3-enedioate. 2-Oxohept-3-enedioate <=> 2-Hydroxyhepta-2,4-dienedioate (R04134, EC 5.3.3.-). Catalysed by 5-oxopent-3-ene-1,2,5-tricarboxylate decarboxylase / 2-hydroxyhepta-2,4-diene-1,7-dioate isomerase: hpaG1, hpaG.

[Reaction sequence 13 (genes listed for only part of it)]
1. Ascorbate <=> L-Ascorbate 6-phosphate. Protein N(pi)-phospho-L-histidine + Ascorbate <=> Protein histidine + L-Ascorbate 6-phosphate (R07671, EC 2.7.1.194). Catalysed by ascorbate PTS system EIIA or EIIAB component: ulaC (SOD_c20830); ascorbate PTS system EIIB component: SOD_c20870; ascorbate PTS system EIIC component: ulaA (SOD_c20860).
2. L-Ascorbate 6-phosphate <=> 3-Dehydro-L-gulonate 6-phosphate. Reaction R07677. No gene is listed for this step.
3. 3-Dehydro-L-gulonate 6-phosphate <=> L-Xylulose 5-phosphate. 3-Dehydro-L-gulonate 6-phosphate + H+ <=> L-Xylulose 5-phosphate + CO2 (R07125, EC 4.1.1.85). Catalysed by 3-dehydro-L-gulonate-6-phosphate decarboxylase: sgbH (SOD_c38970).
4. L-Xylulose 5-phosphate <=> L-Ribulose 5-phosphate. L-Ribulose 5-phosphate <=> L-Xylulose 5-phosphate (R03244, EC 5.1.3.22). Catalysed by L-ribulose-5-phosphate 3-epimerase: sgbU (SOD_c38980).
5. L-Ribulose 5-phosphate <=> D-Xylulose 5-phosphate (R05850, EC 5.1.3.4). Catalysed by L-ribulose-5-phosphate 4-epimerase: araD (SOD_c24970), sgbE (SOD_c38990).

[Reaction sequence 14 (genes listed for only part of it)]
1. D-Galacturonate <=> D-Tagaturonate (R01983, EC 5.3.1.12). Catalysed by glucuronate isomerase: uxaC (SOD_c41290).
2. D-Tagaturonate <=> D-Altronate. Reaction R02555. No gene is listed for this step.
3. D-Altronate <=> 2-Dehydro-3-deoxy-D-gluconate. D-Altronate <=> 2-Dehydro-3-deoxy-D-gluconate + H2O (R01540, EC 4.2.1.7). Catalysed by altronate hydrolase: uxaA (SOD_c41280).
4. 2-Dehydro-3-deoxy-D-gluconate <=> 2-Dehydro-3-deoxy-6-phospho-D-gluconate. ATP + 2-Dehydro-3-deoxy-D-gluconate <=> ADP + 2-Dehydro-3-deoxy-6-phospho-D-gluconate (R01541, EC 2.7.1.45). Catalysed by 2-dehydro-3-deoxygluconokinase: kdgK1 (SOD_c00190), kdgK (SOD_c45540).
5. 2-Dehydro-3-deoxy-6-phospho-D-gluconate <=> Pyruvate + D-Glyceraldehyde 3-phosphate. Reaction R05605 (eda1, eda), as in step 4 of reaction sequence 3.

[Reaction sequence 15 (genes listed for only part of it)]
1. L-Aspartate <=> 4-Phospho-L-aspartate. ATP + L-Aspartate <=> ADP + 4-Phospho-L-aspartate (R00480, EC 2.7.2.4). Catalysed by aspartate kinase: lysC (SOD_c42880); bifunctional aspartokinase / homoserine dehydrogenase 1: thrA (SOD_c05560); bifunctional aspartokinase / homoserine dehydrogenase 2: metL (SOD_c45960).
2. 4-Phospho-L-aspartate <=> L-Aspartate 4-semialdehyde. L-Aspartate 4-semialdehyde + Orthophosphate + NADP+ <=> 4-Phospho-L-aspartate + NADPH + H+ (R02291, EC 1.2.1.11). Catalysed by aspartate-semialdehyde dehydrogenase: asd (SOD_c44460).
3. L-Aspartate 4-semialdehyde <=> L-2,4-Diaminobutanoate. L-Glutamate + L-Aspartate 4-semialdehyde <=> 2-Oxoglutarate + L-2,4-Diaminobutanoate (R06977, EC 2.6.1.76). Catalysed by diaminobutyrate-2-oxoglutarate transaminase: dat (SOD_c22590).
4. L-2,4-Diaminobutanoate <=> N(gamma)-Acetyldiaminobutyrate. Reaction R06978. No gene is listed for this step.
5. N(gamma)-Acetyldiaminobutyrate <=> Ectoine. Reaction R06979. No gene is listed for this step.

[Further reactions]
* Acetyl-CoA <=> Malonyl-CoA. ATP + Acetyl-CoA + HCO3- <=> ADP + Orthophosphate + Malonyl-CoA (R00742, EC 6.4.1.2). Catalysed by acetyl-CoA carboxylase, biotin carboxylase subunit: accC (SOD_c42210); acetyl-CoA carboxylase carboxyl transferase subunit alpha: accA (SOD_c37390); acetyl-CoA carboxylase carboxyl transferase subunit beta: accD (SOD_c32480); acetyl-CoA carboxylase biotin carboxyl carrier protein: accB (SOD_c42200).
* 3-Hydroxypropionyl-CoA <=> Propenoyl-CoA. 3-Hydroxypropionyl-CoA <=> Propenoyl-CoA + H2O (R03045, EC 4.2.1.17). Catalysed by enoyl-CoA hydratase: paaF; 3-hydroxyacyl-CoA dehydrogenase / enoyl-CoA hydratase / 3-hydroxybutyryl-CoA epimerase: fadJ; 3-hydroxyacyl-CoA dehydrogenase / enoyl-CoA hydratase / 3-hydroxybutyryl-CoA epimerase / enoyl-CoA isomerase: fadB.
* Propenoyl-CoA <=> Propanoyl-CoA. Propanoyl-CoA + NADP+ <=> Propenoyl-CoA + NADPH + H+ (R00919, EC 1.3.1.-). Catalysed by acrylyl-CoA reductase (NADPH): acuI (SOD_c42160).
* (S)-Methylmalonyl-CoA <=> (R)-Methylmalonyl-CoA. (R)-Methylmalonyl-CoA <=> (S)-Methylmalonyl-CoA (R02765, EC 5.1.99.1). Catalysed by methylmalonyl-CoA/ethylmalonyl-CoA epimerase: SOD_c23950.
* Crotonoyl-CoA <=> (S)-3-Hydroxybutanoyl-CoA. (S)-3-Hydroxybutanoyl-CoA <=> Crotonoyl-CoA + H2O (R03026, EC 4.2.1.17). Catalysed by enoyl-CoA hydratase: paaF; 3-hydroxyacyl-CoA dehydrogenase / enoyl-CoA hydratase / 3-hydroxybutyryl-CoA epimerase: fadJ; 3-hydroxyacyl-CoA dehydrogenase / enoyl-CoA hydratase / 3-hydroxybutyryl-CoA epimerase / enoyl-CoA isomerase: fadB.
* (S)-3-Hydroxybutanoyl-CoA <=> Acetoacetyl-CoA. (S)-3-Hydroxybutanoyl-CoA + NAD+ <=> Acetoacetyl-CoA + NADH + H+ (R01975, EC 1.1.1.35). Catalysed by 3-hydroxyacyl-CoA dehydrogenase / enoyl-CoA hydratase / 3-hydroxybutyryl-CoA epimerase: fadJ; 3-hydroxyacyl-CoA dehydrogenase / enoyl-CoA hydratase / 3-hydroxybutyryl-CoA epimerase / enoyl-CoA isomerase: fadB.
* Acetoacetyl-CoA <=> Acetyl-CoA. 2 Acetyl-CoA <=> CoA + Acetoacetyl-CoA (R00238, EC 2.3.1.16). Catalysed by acetyl-CoA acyltransferase: fadA, fadI.
* 2-Hydroxymuconate <=> gamma-Oxalocrotonate (R03966, EC 5.3.2.6). Catalysed by 4-oxalocrotonate tautomerase: SOD_c45530.
* Acetaldehyde <=> Acetyl-CoA. Acetaldehyde + CoA + NAD+ <=> Acetyl-CoA + NADH + H+ (R00228, EC 1.2.1.10). Catalysed by acetaldehyde dehydrogenase / alcohol dehydrogenase: adhE (SOD_c25450).
* 2-Hydroxy-5-methyl-cis,cis-muconate <=> 2-Oxo-5-methyl-cis-muconate (R05389, EC 5.3.2.6). Catalysed by 4-oxalocrotonate tautomerase: SOD_c45530.
* (2S)-Ethylmalonyl-CoA <=> (2R)-Ethylmalonyl-CoA (R09979, EC 5.1.99.1). Catalysed by methylmalonyl-CoA/ethylmalonyl-CoA epimerase: SOD_c23950.
* Oxaloacetate + Acetyl-CoA <=> Citrate. Citrate + CoA <=> Acetyl-CoA + H2O + Oxaloacetate (R00351, EC 2.3.3.1). Catalysed by citrate synthase: gltA (SOD_c11320).
* Isocitrate <=> Oxalosuccinate. Isocitrate + NADP+ <=> Oxalosuccinate + NADPH + H+ (R01899, EC 1.1.1.42). Catalysed by isocitrate dehydrogenase: icd.
* Oxalosuccinate <=> 2-Oxoglutarate. Oxalosuccinate <=> 2-Oxoglutarate + CO2 (R00268, EC 1.1.1.42). Catalysed by isocitrate dehydrogenase: icd.
* 2-Oxoglutarate <=> L-Glutamate. L-Glutamate + NADP+ + H2O <=> 2-Oxoglutarate + Ammonia + NADPH + H+ (R00248, EC 1.4.1.13, 1.4.1.3, 1.4.1.4). Catalysed by glutamate dehydrogenase (NAD(P)+): gdhA1 (SOD_c23160); glutamate dehydrogenase (NADP+): gdhA (SOD_c44920); glutamate synthase (NADPH) large chain: gltB (SOD_c41520); glutamate synthase (NADPH) small chain: gltD (SOD_c41530).
* 5-Oxopentanoate <=> Glutarate. 5-Oxopentanoate + NAD+ + H2O <=> Glutarate + NADH + H+ (R02401, EC 1.2.1.20). Catalysed by succinate-semialdehyde dehydrogenase / glutarate-semialdehyde dehydrogenase: ssdA (SOD_c12470), araE (SOD_c24050), gabD1 (SOD_c28970), gabD (SOD_c41130).
* L-Lysine <=> D-Lysine (R00460, EC 5.1.1.10). Catalysed by amino-acid racemase: ygeA (SOD_c33240).
* Delta1-Piperideine-2-carboxylate <=> L-Pipecolate. L-Pipecolate + NADP+ <=> Delta1-Piperideine-2-carboxylate + NADPH + H+ (R02203, EC 1.5.1.21). Catalysed by delta1-piperideine-2-carboxylate reductase: SOD_c16610.
* 2-Oxoadipate <=> (R)-2-Hydroxyglutarate. 2-Oxoadipate + Oxygen <=> (R)-2-Hydroxyglutarate + CO2 (R13011, EC 1.13.11.93). Catalysed by 2-oxoadipate dioxygenase/decarboxylase: ydcJ (SOD_c15800).
* (R)-2-Hydroxyglutarate <=> 2-Oxoglutarate (R13036, EC 1.1.-.-). Catalysed by (R)-2-hydroxyglutarate dehydrogenase: ydiJ (SOD_c19900).
* Glycine <=> L-Serine. 5,10-Methylenetetrahydrofolate + Glycine + H2O <=> Tetrahydrofolate + L-Serine (R00945, EC 2.1.2.1). Catalysed by glycine hydroxymethyltransferase: glyA (SOD_c35670).
* Hydroxypyruvate <=> D-Glycerate. D-Glycerate + NAD+ <=> Hydroxypyruvate + NADH + H+ (R01388, EC 1.1.1.81). Catalysed by glyoxylate/hydroxypyruvate/2-ketogluconate reductase: ghrB (SOD_c00170); glyoxylate/hydroxypyruvate reductase: ghrA (SOD_c17650).
* D-Glycerate <=> 2-Phospho-D-glycerate. D-Glycerate + ATP <=> 2-Phospho-D-glycerate + ADP (R08572, EC 2.7.1.165). Catalysed by glycerate 2-kinase: garK (SOD_c06630).
* 2-Phospho-D-glycerate <=> Phosphoenolpyruvate. 2-Phospho-D-glycerate <=> Phosphoenolpyruvate + H2O (R00658, EC 4.2.1.11). Catalysed by enolase 1/2/3: eno (SOD_c06690).
* trans-Cinnamate <=> cis-3-(3-Carboxyethenyl)-3,5-cyclohexadiene-1,2-diol. trans-Cinnamate + Oxygen + NADH + H+ <=> cis-3-(3-Carboxyethenyl)-3,5-cyclohexadiene-1,2-diol + NAD+ (R06783, EC 1.14.12.19). Catalysed by 3-phenylpropionate/trans-cinnamate dioxygenase ferredoxin reductase component: thcD (SOD_c39190).
* 2-Hydroxy-6-ketononatrienedioate <=> 2-Hydroxy-2,4-pentadienoate. 2-Hydroxy-6-ketononatrienedioate + H2O <=> 2-Hydroxy-2,4-pentadienoate + Fumarate (R06789, EC 3.7.1.14). Catalysed by 2-hydroxy-6-oxonona-2,4-dienedioate hydrolase: SOD_c17850.
* Acetate <=> Acetyl-CoA. ATP + Acetate + CoA <=> AMP + Diphosphate + Acetyl-CoA (R00235, EC 6.2.1.1). Catalysed by acetyl-CoA synthetase: acs (SOD_c02630).
* CO2 <=> Formate. CO2 + Hydrogen <=> Formate (R12754, EC 1.17.98.5). Catalysed by formate dehydrogenase (hydrogenase) / hydrogen-dependent carbon dioxide reductase: fdhF (SOD_c40300).
* 10-Formyltetrahydrofolate <=> 5,10-Methenyltetrahydrofolate. 5,10-Methenyltetrahydrofolate + H2O <=> 10-Formyltetrahydrofolate + H+ (R01655, EC 3.5.4.9). Catalysed by methylenetetrahydrofolate dehydrogenase (NADP+) / methenyltetrahydrofolate cyclohydrolase: folD (SOD_c10000).
* 5,10-Methenyltetrahydrofolate <=> 5,10-Methylenetetrahydrofolate. 5,10-Methylenetetrahydrofolate + NADP+ <=> 5,10-Methenyltetrahydrofolate + NADPH (R01220, EC 1.5.1.5). Catalysed by methylenetetrahydrofolate dehydrogenase (NADP+) / methenyltetrahydrofolate cyclohydrolase: folD.
* 5,10-Methylenetetrahydrofolate <=> 5-Methyltetrahydrofolate. 5-Methyltetrahydrofolate + NAD+ <=> 5,10-Methylenetetrahydrofolate + NADH + H+ (R07168, EC 1.5.1.54). Catalysed by methylenetetrahydrofolate reductase (NADH): metF (SOD_c45950).
* L-Lysine <=> Cadaverine. L-Lysine <=> Cadaverine + CO2 (R00462, EC 4.1.1.18). Catalysed by lysine decarboxylase: ldcC (SOD_c37380).
* 5-Aminopentanal <=> 5-Aminopentanoate. 5-Aminopentanal + NAD+ + H2O <=> 5-Aminopentanoate + NADH + H+ (R12215, EC 1.2.1.19). Catalysed by aminobutyraldehyde dehydrogenase: prr1 (SOD_c35710), prr (SOD_c35760).
* (2R)-O-Phospho-3-sulfolactate <=> (2R)-3-Sulfolactate. (2R)-O-Phospho-3-sulfolactate + H2O <=> (2R)-3-Sulfolactate + Orthophosphate (R05789, EC 3.1.3.71). Catalysed by 2-phosphosulfolactate phosphatase: SOD_c21600.
* (2R)-3-Sulfolactate <=> 3-Sulfopyruvate. (2R)-3-Sulfolactate + NAD+ <=> 3-Sulfopyruvate + NADH + H+ (R07136, EC 1.1.1.37). Catalysed by malate dehydrogenase: mdh.
* 3-Oxopropanoate <=> Acetyl-CoA. 3-Oxopropanoate + CoA + NAD+ <=> Acetyl-CoA + CO2 + NADH + H+ (R00705, EC 1.2.1.18, 1.2.1.27). Catalysed by malonate-semialdehyde dehydrogenase (acetylating) / methylmalonate-semialdehyde dehydrogenase: mmsA (SOD_c04770), iolA2 (SOD_c44610).
* 3-Oxopropanoate <=> Acetyl-CoA. 3-Oxopropanoate + CoA + NADP+ <=> Acetyl-CoA + CO2 + NADPH + H+ (R00706, EC 1.2.1.18). Catalysed by malonate-semialdehyde dehydrogenase (acetylating) / methylmalonate-semialdehyde dehydrogenase: mmsA, iolA2.
* D-Fructose 6-phosphate <=> D-Fructose 1,6-bisphosphate. ATP + D-Fructose 6-phosphate <=> ADP + D-Fructose 1,6-bisphosphate (R00756, EC 2.7.1.11). Catalysed by 6-phosphofructokinase 1: pfkA1 (SOD_c20880), pfkA (SOD_c46180).
* Oxaloacetate <=> Phosphoenolpyruvate. ATP + Oxaloacetate <=> ADP + Phosphoenolpyruvate + CO2 (R00341, EC 4.1.1.49). Catalysed by phosphoenolpyruvate carboxykinase (ATP): pckA1 (SOD_c19140), pckA (SOD_c44160).
* (S)-Malate <=> Pyruvate + CO2. (S)-Malate + NADP+ <=> Pyruvate + CO2 + NADPH + H+ (R00216, EC 1.1.1.40). Catalysed by malate dehydrogenase (oxaloacetate-decarboxylating)(NADP+): maeB (SOD_c33900).
* 2-Oxo-2,3-dihydrofuran-5-acetate <=> 3-Oxoadipate. 2-Oxo-2,3-dihydrofuran-5-acetate + H2O <=> 3-Oxoadipate (R02991, EC 3.1.1.24). Catalysed by 3-oxoadipate enol-lactonase: catD1 (SOD_c17950), catD (SOD_c28410).
* Nitrate <=> Nitrite. Nitrate + Hydroquinone <=> Nitrite + Quinone + H2O (R09497, EC 1.7.5.1). Catalysed by nitrate reductase / nitrite oxidoreductase, alpha subunit: narG; nitrate reductase / nitrite oxidoreductase, beta subunit: narH; nitrate reductase gamma subunit: narI.
* Acetaldehyde <=> Acetate. Acetaldehyde + NADP+ + H2O <=> Acetate + NADPH + H+ (R00711, EC 1.2.1.-). Catalysed by aldehyde dehydrogenase: aldA (SOD_c22410).
* Glycolate <=> Glyoxylate. Glycolate + NADP+ <=> Glyoxylate + NADPH + H+ (R00465, EC 1.1.1.79). Catalysed by glyoxylate/hydroxypyruvate/2-ketogluconate reductase: ghrB; glyoxylate/hydroxypyruvate reductase: ghrA.
* Succinate + 2-Hydroxy-2,4-pentadienoate <=> 2-Hydroxy-6-oxonona-2,4-diene-1,9-dioate. 2-Hydroxy-2,4-pentadienoate + Succinate <=> 2-Hydroxy-6-oxonona-2,4-diene-1,9-dioate + H2O (R02603, EC 3.7.1.14). Catalysed by 2-hydroxy-6-oxonona-2,4-dienedioate hydrolase: SOD_c17850.
* (S)-Malate <=> Glyoxylate. (S)-Malate + CoA <=> Acetyl-CoA + H2O + Glyoxylate (R00472, EC 2.3.3.9). Catalysed by malate synthase: aceB (SOD_c43070).
* Pyruvate <=> Phosphoenolpyruvate. ATP + Pyruvate <=> ADP + Phosphoenolpyruvate (R00200, EC 2.7.1.40). Catalysed by pyruvate kinase: pykF (SOD_c20010), pykA (SOD_c26110).
* Phosphoenolpyruvate <=> 3-Phosphonopyruvate (R00661, EC 5.4.2.9). Catalysed by phosphoenolpyruvate phosphomutase: bcpB (SOD_c30090).
* 3-Phosphonopyruvate <=> Phosphonoacetaldehyde. 3-Phosphonopyruvate <=> Phosphonoacetaldehyde + CO2 (R04053, EC 4.1.1.82). Catalysed by phosphonopyruvate decarboxylase: bcpC (SOD_c30100).
* Pyruvate <=> Acetyl-CoA. Pyruvate + CoA + NAD+ <=> Acetyl-CoA + CO2 + NADH + H+ (R00209, EC 1.2.1.104). Catalysed by pyruvate dehydrogenase E1 component: aceE (SOD_c39610); dihydrolipoyl dehydrogenase: lpd1 (SOD_c30780), lpdA (SOD_c39580), lpd (SOD_c45860); pyruvate dehydrogenase E2 component (dihydrolipoyllysine-residue acetyltransferase): pdhC (SOD_c30790), aceF1 (SOD_c39590).
* Pyruvate <=> Acetyl-CoA. Acetyl-CoA + Formate <=> CoA + Pyruvate (R00212, EC 2.3.1.54). Catalysed by formate C-acetyltransferase: pflB (SOD_c15670).
* Pyruvate + Succinate semialdehyde <=> 2,4-Dihydroxyhept-2-enedioate. Succinate semialdehyde + Pyruvate <=> 2,4-Dihydroxyhept-2-enedioate (R01647, EC 4.1.2.52). Catalysed by 4-hydroxy-2-oxoheptanedioate aldolase: hpcH (SOD_c04990).
* Succinate semialdehyde <=> Succinate. Succinate semialdehyde + NAD+ + H2O <=> Succinate + NADH + H+ (R00713, EC 1.2.1.16). Catalysed by succinate-semialdehyde dehydrogenase / glutarate-semialdehyde dehydrogenase: ssdA, araE, gabD1, gabD.
* Succinate semialdehyde <=> Succinate. Succinate semialdehyde + NADP+ + H2O <=> Succinate + NADPH + H+ (R00714, EC 1.2.1.16, 1.2.1.79). Catalysed by succinate-semialdehyde dehydrogenase / glutarate-semialdehyde dehydrogenase: ssdA, araE, gabD1, gabD.
* (S)-3-Hydroxybutanoyl-CoA <=> Acetoacetyl-CoA. (S)-3-Hydroxybutanoyl-CoA + NADP+ <=> Acetoacetyl-CoA + NADPH + H+ (R01976, EC 1.1.1.157). Catalysed by 3-hydroxybutyryl-CoA dehydrogenase: paaH1, paaH.
* L-Glutamate <=> L-Glutamine. 2 L-Glutamate + NADP+ <=> L-Glutamine + 2-Oxoglutarate + NADPH + H+ (R00114, EC 1.4.1.13). Catalysed by glutamate synthase (NADPH) large chain: gltB; glutamate synthase (NADPH) small chain: gltD.

This pathway is Microbial metabolism in diverse environments - Serratia plymuthica 4Rx13.
KEGG pathway srl01120
Class: Pathway map
